One subsystem of filtered-Reactions.tbl (DriesClose/Validation-PaRMMoSaHN), a genome-scale metabolic model of an organism or community that the file does not name: 3 reactions and 2 genes.

reaction | equation | compartment | EC | gene rule | PMID
L-glutamine:D-fructose-6-phosphate isomerase (deaminating) | L-Glutamine + D-fructose-6-phosphate ⇌ L-Glutamate + D-Glucosamine phosphate | cytosol | 2.6.1.16, 5.3.1.19 | KDHFCO_07875 | -
L-glutamine:D-fructose-6-phosphate isomerase (deaminating) | L-Glutamine + 6-O-phosphonato-beta-D-fructofuranose ⇌ L-Glutamate + D-Glucosamine phosphate | cytosol | 2.6.1.16, 5.3.1.19 | KDHFCO_07875 | -
D-Glucosamine 1-phosphate 1,6-phosphomutase | D-Glucosamine1-phosphate ⇌ D-Glucosamine phosphate | cytosol | 5.4.2.10 | KDHFCO_02345 | -

Genes: KDHFCO_07875, KDHFCO_02345

Subsystem: CMP-legionaminate biosynthesis I